Cardiolipin Biosynthesis CL(i-13:0/a-13:0/i-21:0/i-20:0)[rac] (SMP0542647)

Organism: Bos taurus
Category: Metabolite Pathway / Metabolic
Propagated by homology from SMP0357766

Description
Cardiolipin (CL) is an important component of the inner mitochondrial membrane where it constitutes about 20% of the total lipid composition. It is essential for the optimal function of numerous enzymes that are involved in mitochondrial energy metabolism (Wikipedia). Cardiolipin biosynthesis occurs mainly in the mitochondria, but there also exists an alternative synthesis route for CDP-diacylglycerol that takes place in the endoplasmic reticulum. This second route may supplement this pathway. All membrane-localized enzymes are coloured dark green in the image. First, dihydroxyacetone phosphate (or glycerone phosphate) from glycolysis is used by the cytosolic enzyme glycerol-3-phosphate dehydrogenase [NAD(+)] to synthesize sn-glycerol 3-phosphate. Second, the mitochondrial outer membrane enzyme glycerol-3-phosphate acyltransferase esterifies an acyl-group to the sn-1 position of sn-glycerol 3-phosphate to form 1-acyl-sn-glycerol 3-phosphate (lysophosphatidic acid or LPA). Third, the enzyme 1-acyl-sn-glycerol-3-phosphate acyltransferase converts LPA into phosphatidic acid (PA or 1,2-diacyl-sn-glycerol 3-phosphate) by esterifying an acyl-group to the sn-2 position of the glycerol backbone. PA is then transferred to the inner mitochondrial membrane to continue cardiolipin synthesis. Fourth, magnesium-dependent phosphatidate cytidylyltransferase catalyzes the conversion of PA into CDP-diacylglycerol. Fifth, CDP-diacylglycerol--glycerol-3-phosphate 3-phosphatidyltransferase synthesizes phosphatidylglycerophosphate (PGP). Sixth, phosphatidylglycerophosphatase and protein-tyrosine phosphatase dephosphorylates PGP to form phosphatidylglycerol (PG). Last, cardiolipin synthase catalyzes the synthesis of cardiolipin by transferring a phosphatidyl group from a second CDP-diacylglycerol to PG. It requires a divalent metal cation cofactor.

Reactions among these elements
1. Dihydroxyacetone phosphate + NADH => Glycerol 3-phosphate + NAD; catalyst: Glycerol-3-phosphate dehydrogenase [NAD(+)], cytoplasmic (GPD1)
2. Isotridecanoyl-CoA + Glycerol 3-phosphate => Coenzyme A + LysoPA(i-13:0/0:0); catalyst: Glycerol-3-phosphate acyltransferase
3. LysoPA(i-13:0/0:0) + Anteisotridecanoyl-CoA => PA(i-13:0/a-13:0) + Coenzyme A; catalyst: 1-Acyl-sn-glycerol-3-phosphate acyltransferase epsilon
4. Cytidine triphosphate + PA(i-13:0/a-13:0) => Pyrophosphate + CDP-DG(i-13:0/a-13:0); catalyst: Phosphatidate cytidylyltransferase 2
5. CDP-DG(i-13:0/a-13:0) + Glycerol 3-phosphate => PGP(i-13:0/a-13:0) + Cytidine monophosphate; catalyst: CDP-diacylglycerol--glycerol-3-phosphate 3-phosphatidyltransferase, mitochondrial

Proteins
Glycerol-3-phosphate dehydrogenase [NAD(+)], cytoplasmic (GPD1, Q5EA88); Glycerol-3-phosphate dehydrogenase [NAD(+)], cytoplasmic (GPD1, Q2HJE6); Phosphatidate cytidylyltransferase 2 (CDS2, A0JNC1); CDP-diacylglycerol--glycerol-3-phosphate 3-phosphatidyltransferase, mitochondrial (PGS1, Q2KJ28); Glycerol-3-phosphate acyltransferase; 1-Acyl-sn-glycerol-3-phosphate acyltransferase epsilon; Phosphatidylglycerophosphatase and protein-tyrosine phosphatase 1; Cardiolipin synthase

Genes in the diagram
GPAM, AGPAT4, PTPMT1, CRLS1

Metabolites
Anteisotridecanoyl-CoA; CDP-DG(i-13:0/a-13:0); CDP-DG(i-21:0/i-20:0); Coenzyme A; Cytidine monophosphate; Cytidine triphosphate; Dihydroxyacetone phosphate; Glycerol 3-phosphate; Hydrogen Ion; Isotridecanoyl-CoA; LysoPA(i-13:0/0:0); NAD; NADH; PA(i-13:0/a-13:0); PG(16:0/16:0); PGP(i-13:0/a-13:0); Phosphate; Pyrophosphate; Water

References
PMID 16305752, PMID 16276094, PMID 19393038